One subsystem of AGORA 1.03 Enterococcus phoeniculicola ATCC BAA-412, a genome-scale metabolic model of Enterococcus phoeniculicola ATCC BAA-412: 9 reactions and 7 genes.

1. acetyl-CoA C-acyltransferase (butanoyl-CoA) (r), EC 2.3.1.16, 2.3.1.9
   Acetyl-CoA + Butanoyl-CoA <=> 3-Oxohexanoyl-CoA + CoA  (cytosol)
   Genes: (g.30366.CDS.1668 or g.30366.CDS.3096) or (g.30366.CDS.1668 or g.30366.CDS.3096)

2. acetyl-CoA C-acyltransferase (hexanoyl-CoA) (r), EC 2.3.1.9
   Acetyl-CoA + Hexanoyl-CoA (n-C6:0CoA) <=> 3-Oxooctanoyl-CoA + CoA  (cytosol)
   Genes: g.30366.CDS.1668 or g.30366.CDS.3096

3. acetyl-CoA C-acyltransferase (octanoyl-CoA) (r), EC 2.3.1.16, 2.3.1.9
   Acetyl-CoA + Octanoyl-CoA (n-C8:0CoA) <=> 3-Oxodecanoyl-CoA + CoA  (cytosol)
   Genes: g.30366.CDS.3096 or g.30366.CDS.1668

4. acetyl-CoA C-acyltransferase (decanoyl-CoA) (r), EC 2.3.1.9
   Acetyl-CoA + Decanoyl-CoA (n-C10:0CoA) <=> 3-Oxododecanoyl-CoA + CoA  (cytosol)
   Genes: g.30366.CDS.1668 or g.30366.CDS.3096

5. acetyl-CoA C-acyltransferase (dodecanoyl-CoA) (r), EC 2.3.1.16, 2.3.1.9
   Acetyl-CoA + Dodecanoyl-CoA (n-C12:0CoA) <=> 3-Oxotetradecanoyl-CoA + CoA  (cytosol)
   Genes: g.30366.CDS.1668 or g.30366.CDS.3096

6. acetyl-CoA C-acyltransferase (tetradecanoyl-CoA) (r), EC 2.3.1.155, 2.3.1.16, 2.3.1.9
   Acetyl-CoA + Tetradecanoyl-CoA (n-C14:0CoA) <=> 3-oxopalmitoyl-CoA(4-) + CoA  (cytosol)
   Genes: g.30366.CDS.3096 or g.30366.CDS.1668

7. Acetyl Coenzyme A Carboxylase, EC 6.4.1.2
   Acetyl-CoA + ATP + Bicarbonate => ADP + H+ + Malonyl-CoA + phosphate  (cytosol)
   Genes: g.30366.CDS.1069 or g.30366.CDS.374

8. Malonyl Coenzyme A-Acp Transacylase, EC 2.3.1.-, 2.3.1.0, 2.3.1.39
   acyl carrier protein + Malonyl-CoA <=> CoA + Malonyl-[acyl-carrier protein]  (cytosol)
   Genes: g.30366.CDS.3292

9. Acetyl Coenzyme A Acp Transacylase, EC 2.3.1.-, 2.3.1.179, 2.3.1.180
   acyl carrier protein + Acetyl-CoA <=> Acetyl-ACP + CoA  (cytosol)
   Genes: g.30366.CDS.3101 and g.30366.CDS.3024

Subsystem: Fatty acid oxidation